16bestgem Phytophthora infestans, a genome-scale metabolic model of Phytophthora infestans: subsystems with one or two reactions (part 9 of 9)

- an [MbtD non-ribosomal peptide synthase] + malonyl-CoA => CoA + a malonyl-[MbtD non-ribosomal peptide synthase] in the cytosol. RXN185E-16, encoded by PITG_14283T0.
Subsystem: mycobactin biosynthesis

- S-adenosyl-L-methionine + catechol => guaiacol + S-adenosyl-L-homocysteine + H+ in the cytosol. catecho O-methyltransferase, encoded by (PITG_18508T0 and PITG_00750T0 and PITG_12312T0 and PITG_22432T0 and PITG_12311T0 and PITG_05067T0 and PITG_00799T0) or (PITG_14297T0 and PITG_18511T0 and PITG_18501T0 and PITG_14529T0 and PITG_14084T0) or (PITG_14084T0 and PITG_14529T0) or (PITG_18501T0 and PITG_18511T0) or (PITG_13236T0) or (PITG_16154T0) or (PITG_18507T0).
Subsystem: guaiacol biosynthesis

- a 3,5,7,9,11,13,15-hepta-oxo-hexadecanoyl-[PKS-acp] + NADPH + H+ => 9-hydroxy-3,5,7,11,13,15-hexaoxohexadecanoyl-[PKS-acp] + NADP+ in the cytosol. RXN1A0-6303, encoded by (PITG_14414T0) or (PITG_10144T0 and PITG_11638T0 and PITG_14052T0 and PITG_01726T0 and PITG_19784T0 and PITG_11636T0 and PITG_06973T0 and PITG_03676T0 and PITG_21188T0 and PITG_11646T0 and PITG_11553T0 and PITG_11642T0 and PITG_03707T0 and PITG_05202T0 and PITG_11641T0 and PITG_03719T0 and PITG_03718T0 and PITG_11643T0 and PITG_05201T0).
Subsystem: actinorhodin biosynthesis

- succinate [extracellular] + a plastoquinone [cytosol] => fumarate [extracellular] + a plastoquinol [cytosol]. RXN1YI0-14, encoded by (PITG_16480T0) or (PITG_18354T0) or (PITG_12905T0) or (PITG_10951T0 and PITG_17237T0) or (PITG_19547T0 and PITG_19550T0) or (PITG_11138T0).
- 4 a reduced plastocyanin [cytosol] + dioxygen [extracellular] + 8 H+ [extracellular] => 4 H+ [cytosol] + 4 an oxidized plastocyanin [cytosol] + 2 H2O [extracellular]. cytochrome-c oxidase, encoded by (PITG_12427T0) or (PITG_03263T0) or (PITG_00688T0) or (PITG_12049T0) or (PITG_16016T0) or (PITG_00688T0 and PITG_16016T0).
Subsystem: succinate to cytochrome c oxidase via plastocyanin

- succinate [extracellular] + a plastoquinone [cytosol] => fumarate [extracellular] + a plastoquinol [cytosol]. RXN1YI0-14, encoded by (PITG_16480T0) or (PITG_18354T0) or (PITG_12905T0) or (PITG_10951T0 and PITG_17237T0) or (PITG_19547T0 and PITG_19550T0) or (PITG_11138T0).
Subsystem: succinate to plastoquinol oxidase

- L-tryptophan + a 5,6,7,8-tetrahydropteridine + dioxygen => 5-hydroxy-L-tryptophan + a 4a-hydroxytetrahydropteridine in the cytosol. L-tryptophan hydroxylase, encoded by PITG_02210T0.
- 5-hydroxy-L-tryptophan + H+ => serotonin + CO2 in the cytosol. 5-hydroxytryptophan decarboxylase, encoded by (PITG_11036T0) or (PITG_15582T0) or (PITG_22639T0) or (PITG_10094T0).
Subsystem: serotonin and melatonin biosynthesis

- episterol + dioxygen + 2 a ferrocytochrome b5 + 2 H+ => ergosta-5,7,24(28)-trien-3β-ol + 2 H2O + 2 a ferricytochrome b5 in the cytosol. C-5 sterol desaturase, encoded by PITG_21426T0.
Subsystem: ergosterol biosynthesis I

- H+ + (4-hydroxyphenyl)acetaldehyde + NADH => 4-tyrosol + NAD+ in the cytosol. 4-Hydroxyphenylethanol:NAD+ oxidoreductase, encoded by (PITG_02428T0) or (PITG_05373T0) or (PITG_10290T0 and PITG_11293T0 and PITG_10292T0 and PITG_10293T0 and PITG_11294T0 and PITG_11295T0) or (PITG_20629T0) or (PITG_17667T0) or (PITG_09003T0).
- L-tyrosine + H+ => tyramine + CO2 in the cytosol. L-Tyrosine carboxy-lyase, encoded by (PITG_11036T0) or (PITG_15582T0) or (PITG_22639T0) or (PITG_10094T0).
Subsystem: salidroside biosynthesis

- tRNAAsn + L-aspartate + ATP => an L-aspartyl-[tRNAAsn] + diphosphate + AMP in the cytosol. Aspartate--tRNA ligase, encoded by PITG_18303T0.
Subsystem: L-asparagine biosynthesis III (tRNA-dependent)

- L-tyrosine + a 5,6,7,8-tetrahydropteridine + dioxygen => L-dopa + a 4a-hydroxytetrahydropteridine in the cytosol. L-tyrosine hydroxylase, encoded by PITG_02210T0.
- H+ + L-dopa => dopamine + CO2 in the cytosol. 3-Hydroxy-L-tyrosine carboxy-lyase, encoded by (PITG_11036T0) or (PITG_15582T0) or (PITG_22639T0) or (PITG_10094T0).
Subsystem: catecholamine biosynthesis

- H+ + L-dopa => dopamine + CO2 in the cytosol. 3-Hydroxy-L-tyrosine carboxy-lyase, encoded by (PITG_11036T0) or (PITG_15582T0) or (PITG_22639T0) or (PITG_10094T0).
Subsystem: betaxanthin biosynthesis (via dopamine)

- H+ + L-dopa => dopamine + CO2 in the cytosol. 3-Hydroxy-L-tyrosine carboxy-lyase, encoded by (PITG_11036T0) or (PITG_15582T0) or (PITG_22639T0) or (PITG_10094T0).
Subsystem: L-dopa degradation II (bacterial)

- H+ + L-dopa => dopamine + CO2 in the cytosol. 3-Hydroxy-L-tyrosine carboxy-lyase, encoded by (PITG_11036T0) or (PITG_15582T0) or (PITG_22639T0) or (PITG_10094T0).
- S-adenosyl-L-methionine + dopamine => H+ + S-adenosyl-L-homocysteine + 3-methoxytyramine in the cytosol. S-Adenosyl-L-methionine:catechol O-methyltransferase, encoded by (PITG_18508T0 and PITG_00750T0 and PITG_12312T0 and PITG_22432T0 and PITG_12311T0 and PITG_05067T0 and PITG_00799T0) or (PITG_14297T0 and PITG_18511T0 and PITG_18501T0 and PITG_14529T0 and PITG_14084T0) or (PITG_13236T0) or (PITG_18507T0).
Subsystem: betaxanthin biosynthesis

- NAD+ + acetaldehyde + H2O => acetate + NADH + 2 H+ in the cytosol. Acetaldehyde:NAD+ oxidoreductase, encoded by (PITG_11229T0 and PITG_11605T0) or (PITG_10461T0) or (PITG_01253T0 and PITG_10940T0 and PITG_18012T0) or (PITG_18012T0 and PITG_17107T0 and PITG_07880T0 and PITG_10940T0 and PITG_01253T0) or (PITG_08834T0) or (PITG_20130T0 and PITG_03466T0 and PITG_03464T0) or (PITG_01253T0) or (PITG_07880T0) or (PITG_05462T0) or (PITG_00034T0) or (PITG_01549T0) or (PITG_21903T0) or (PITG_16005T0) or (PITG_18012T0 and PITG_10940T0) or (PITG_11229T0) or (PITG_11605T0) or (PITG_02115T0).
Subsystem: hypotaurine degradation

- (7E,9E,11Z,14Z,18R,16E)-(5S,6S)-5,6-epoxyicosa-15-hydroxy-7,9,11,14,18-pentaenoate + H2O => resolvin E1 in the cytosol. RXN66-496, encoded by (PITG_15413T0 and PITG_21284T0 and PITG_21860T0 and PITG_15392T0) or (PITG_03158T0) or (PITG_03837T0).
Subsystem: aspirin triggered resolvin E biosynthesis

- L-phenylalanine + dioxygen + a 5,6,7,8-tetrahydropteridine => L-tyrosine + a 4a-hydroxytetrahydropteridine in the cytosol. phenylalanine 4-monooxygenase, encoded by (PITG_13586T0 and PITG_05853T0 and PITG_05851T0 and PITG_05850T0) or (PITG_02210T0) or (PITG_21202T0).
Subsystem: L-phenylalanine degradation I (aerobic)

- L-phenylalanine + dioxygen + a 5,6,7,8-tetrahydropteridine => L-tyrosine + a 4a-hydroxytetrahydropteridine in the cytosol. phenylalanine 4-monooxygenase, encoded by (PITG_13586T0 and PITG_05853T0 and PITG_05851T0 and PITG_05850T0) or (PITG_02210T0) or (PITG_21202T0).
Subsystem: L-tyrosine biosynthesis IV

- (S)-nicotine + NADPH + dioxygen => H2O + trans-(S)-nicotine N1'-oxide + NADP+ in the cytosol. RXN66-81, encoded by (PITG_05476T0 and PITG_10977T0) or (PITG_09599T0).
Subsystem: nicotine degradation IV

- 3,4-dihydroxyphenylacetaldehyde + NAD+ + H2O => 2 H+ + (3,4-dihydroxyphenyl)acetate + NADH in the cytosol. 3,4-Dihydroxyphenylacetaldehyde:NAD+ oxidoreductase, encoded by (PITG_10461T0) or (PITG_11229T0 and PITG_11605T0) or (PITG_01253T0) or (PITG_07880T0) or (PITG_08834T0) or (PITG_05462T0) or (PITG_01253T0 and PITG_10940T0 and PITG_18012T0) or (PITG_02115T0).
Subsystem: aromatic biogenic amine degradation (bacteria)

- (indol-3-yl)acetamide + H2O => (indol-3-yl)acetate + ammonium in the cytosol. Indole-3-acetamide amidohydrolase, encoded by (PITG_03915T0) or (PITG_03646T0) or (PITG_19142T0) or (PITG_17722T0) or (PITG_14941T0).
Subsystem: indole-3-acetate biosynthesis III (bacteria)

- (indol-3-yl)acetamide + H2O => (indol-3-yl)acetate + ammonium in the cytosol. Indole-3-acetamide amidohydrolase, encoded by (PITG_03915T0) or (PITG_03646T0) or (PITG_19142T0) or (PITG_17722T0) or (PITG_14941T0).
Subsystem: indole-3-acetate biosynthesis IV (bacteria)

- a very-long-chain fatty alcohol + a long-chain fatty acyl-CoA => a very-long-chain alcohol--long-chain acyl wax ester + CoA in the cytosol. RXNQT-4193, encoded by (PITG_12278T0) or (PITG_03074T0) or (PITG_11677T0).
Subsystem: cuticular wax biosynthesis

- methylsalicylate + H2O => H+ + salicylate + methanol in the cytosol. RXNQT-4366, encoded by (PITG_20786T0) or (PITG_22946T0 and PITG_22947T0).
Subsystem: superpathway of methylsalicylate metabolism

- ATP + L-methionine + H2O => S-adenosyl-L-methionine + phosphate + diphosphate in the cytosol. ATP:L-methione S-adenosyltransferase, encoded by (PITG_17516T0) or (PITG_04823T0) or (PITG_20083T0).
Subsystem: ethylene biosynthesis I (plants)

- ATP + L-methionine + H2O => S-adenosyl-L-methionine + phosphate + diphosphate in the cytosol. ATP:L-methione S-adenosyltransferase, encoded by (PITG_17516T0) or (PITG_04823T0) or (PITG_20083T0).
Subsystem: S-adenosyl-L-methionine biosynthesis

- salicylate + dioxygen + NADH + 2 H+ => catechol + CO2 + H2O + NAD+ in the cytosol. salicylate,NADH:oxygen oxidoreductase (1-hydroxylating,, encoded by (PITG_13489T0) or (PITG_17117T0).
Subsystem: salicylate degradation I

- S-adenosyl-L-methionine + H+ => CO2 + S-adenosyl 3-(methylsulfanyl)propylamine in the cytosol. S-Adenosyl-L-methionine carboxy-lyase, encoded by (PITG_13176T0) or (PITG_01062T0) or (PITG_03978T0).
- putrescine + S-adenosyl 3-(methylsulfanyl)propylamine <=> H+ + spermidine + S-methyl-5'-thioadenosine in the cytosol. S-Adenosylmethioninamine:putrescine 3-aminopropyltransferase, encoded by (PITG_05539T0) or (PITG_10866T0) or (PITG_17608T0).
Subsystem: spermidine biosynthesis I

- S-adenosyl-L-methionine + H+ => CO2 + S-adenosyl 3-(methylsulfanyl)propylamine in the cytosol. S-Adenosyl-L-methionine carboxy-lyase, encoded by (PITG_13176T0) or (PITG_01062T0) or (PITG_03978T0).
- spermidine + S-adenosyl 3-(methylsulfanyl)propylamine => H+ + spermine + S-methyl-5'-thioadenosine in the cytosol. spermine synthase, encoded by (PITG_17608T0) or (PITG_10866T0).
Subsystem: spermine biosynthesis

- S-adenosyl-L-methionine + H+ => CO2 + S-adenosyl 3-(methylsulfanyl)propylamine in the cytosol. S-Adenosyl-L-methionine carboxy-lyase, encoded by (PITG_13176T0) or (PITG_01062T0) or (PITG_03978T0).
Subsystem: spermidine biosynthesis III

- sarcosine + H2O + an oxidized electron-transfer flavoprotein + H+ => glycine + formaldehyde + a reduced electron-transfer flavoprotein in the cytosol. monomethylglycine dehydrogenase, encoded by PITG_00584T0.
- dioxygen + H2O + sarcosine => glycine + formaldehyde + hydrogen peroxide in the cytosol. Sarcosine:oxygen oxidoreductase (demethylating), encoded by PITG_18972T0.
Subsystem: creatinine degradation I

- sarcosine + H2O + an oxidized electron-transfer flavoprotein + H+ => glycine + formaldehyde + a reduced electron-transfer flavoprotein in the cytosol. monomethylglycine dehydrogenase, encoded by PITG_00584T0.
- dioxygen + H2O + sarcosine => glycine + formaldehyde + hydrogen peroxide in the cytosol. Sarcosine:oxygen oxidoreductase (demethylating), encoded by PITG_18972T0.
Subsystem: creatinine degradation II

- D-sedoheptulose 1,7-bisphosphate <=> glycerone phosphate + D-erythrose 4-phosphate in the cytosol. Sedoheptulose 1,7-bisphosphate D-glyceraldehyde-3-phosphate-lyase, encoded by (PITG_02785T0 and PITG_02786T0) or (PITG_00499T0) or (PITG_18473T0 and PITG_03643T0 and PITG_01043T0) or (PITG_07914T0) or (PITG_15138T0) or (PITG_10463T0) or (PITG_03643T0).
Subsystem: sedoheptulose bisphosphate bypass

- L-serine + acetyl-CoA => O-acetyl-L-serine + CoA in the cytosol. serine O-acetyltransferase, encoded by (PITG_21619T0 and PITG_15993T0) or (PITG_18179T0 and PITG_18183T0 and PITG_18193T0 and PITG_20066T0).
Subsystem: D-cycloserine biosynthesis

- L-serine + acetyl-CoA => O-acetyl-L-serine + CoA in the cytosol. serine O-acetyltransferase, encoded by (PITG_21619T0 and PITG_15993T0) or (PITG_18179T0 and PITG_18183T0 and PITG_18193T0 and PITG_20066T0).
Subsystem: N-3-oxalyl-L-2,3-diaminopropanoate biosynthesis

- sirohydrochlorin + Fe2+ => 2 H+ + siroheme in the cytosol. S-Adenosyl-L-methionine:uroporphyrin-III C-methyltransferase, encoded by PITG_22112T0.
Subsystem: siroheme biosynthesis

- spermidine + S-adenosyl 3-(methylsulfanyl)propylamine => H+ + spermine + S-methyl-5'-thioadenosine in the cytosol. spermine synthase, encoded by (PITG_17608T0) or (PITG_10866T0).
Subsystem: superpathway of polyamine biosynthesis II

- H+ + H2O + (S)-1-pyrroline-5-carboxylate <=> L-glutamate-5-semialdehyde in the cytosol. L-glutamate 5-semialdehyde dehydratase (spontaneous), no gene assigned.
Subsystem: indolmycin biosynthesis

- succinate + CoA + ATP <=> succinyl-CoA + ADP + phosphate in the cytosol. Succinate:CoA ligase (ADP-forming), encoded by (PITG_08881T0) or (PITG_02026T0).
Subsystem: pyruvate fermentation to acetate VI

- a ubiquinone + succinate => a ubiquinol + fumarate in the cytosol. succinate dehydrogenase (irreversible), encoded by (PITG_12905T0) or (PITG_10951T0 and PITG_17237T0) or (PITG_18354T0) or (PITG_16480T0) or (PITG_19547T0 and PITG_19550T0) or (PITG_11138T0).
Subsystem: succinate to cytochrome bd oxidase electron transfer

- a ubiquinone + succinate => a ubiquinol + fumarate in the cytosol. succinate dehydrogenase (irreversible), encoded by (PITG_12905T0) or (PITG_10951T0 and PITG_17237T0) or (PITG_18354T0) or (PITG_16480T0) or (PITG_19547T0 and PITG_19550T0) or (PITG_11138T0).
Subsystem: succinate to cytochrome bo oxidase electron transfer

- succinate semialdehyde + H2O + NAD+ => succinate + NADH + 2 H+ in the cytosol. Succinate-semialdehyde:NAD+ oxidoreductase, encoded by (PITG_01549T0) or (PITG_01909T0).
Subsystem: 4-aminobutanoate degradation IV

- succinate semialdehyde + H2O + NAD+ => succinate + NADH + 2 H+ in the cytosol. Succinate-semialdehyde:NAD+ oxidoreductase, encoded by (PITG_01549T0) or (PITG_01909T0).
Subsystem: N-methylpyrrolidone degradation

- succinate semialdehyde + NADP+ + H2O => succinate + NADPH + 2 H+ in the cytosol. Succinate-semialdehyde:NADP+ oxidoreductase, encoded by (PITG_01549T0) or (PITG_04857T0) or (PITG_01909T0).
Subsystem: 4-hydroxyphenylacetate degradation

- succinate semialdehyde + NADP+ + H2O => succinate + NADPH + 2 H+ in the cytosol. Succinate-semialdehyde:NADP+ oxidoreductase, encoded by (PITG_01549T0) or (PITG_04857T0) or (PITG_01909T0).
Subsystem: nicotine degradation II (pyrrolidine pathway)

- sulfite + dioxygen + H2O => hydrogen peroxide + sulfate in the cytosol. Sulfite:oxygen oxidoreductase, encoded by (PITG_12342T0) or (PITG_13012T0) or (PITG_12340T0).
Subsystem: sulfite oxidation IV

- thiamine + ATP => H+ + thiamine diphosphate + AMP in the cytosol. ATP:thiamin pyrophosphotransferase, encoded by (PITG_07866T0) or (PITG_12163T0) or (PITG_06143T0).
Subsystem: thiamine diphosphate biosynthesis III (Staphylococcus)

- thiamine + ATP => H+ + thiamine diphosphate + AMP in the cytosol. ATP:thiamin pyrophosphotransferase, encoded by (PITG_07866T0) or (PITG_12163T0) or (PITG_06143T0).
Subsystem: thiamine diphosphate biosynthesis IV (eukaryotes)

- thiamine + ATP => H+ + thiamine diphosphate + AMP in the cytosol. ATP:thiamin pyrophosphotransferase, encoded by (PITG_07866T0) or (PITG_12163T0) or (PITG_06143T0).
Subsystem: thiamine salvage III

- ATP + 5-(2-hydroxyethyl)-4-methylthiazole => H+ + ADP + 4-methyl-5-(2-phosphooxyethyl)thiazole in the cytosol. ATP:4-methyl-5-(2-hydroxyethyl)-thiazole 2-phosphotransferase, encoded by PITG_16342T0 and PITG_00118T0 and PITG_16341T0.
Subsystem: thiamine salvage II

- a 2,3,4-saturated fatty acyl CoA + H2O => a 2,3,4-saturated fatty acid + CoA + H+ in the cytosol. acyl-CoA hydrolase, encoded by (PITG_11274T0 and PITG_08744T0) or (PITG_08744T0) or (PITG_07029T0) or (PITG_01988T0 and PITG_02000T0) or (PITG_01988T0 and PITG_11274T0 and PITG_02000T0 and PITG_08744T0).
Subsystem: acyl-CoA hydrolysis

- an oxidized thioredoxin + NADPH + H+ => a reduced thioredoxin + NADP+ in the cytosol. thioredoxin-disulfide reductase, encoded by (PITG_12892T0 and PITG_21389T0) or (PITG_00850T0) or (PITG_04710T0) or (PITG_12541T0) or (PITG_00857T0 and PITG_00856T0) or (PITG_11343T0 and PITG_11375T0 and PITG_11348T0 and PITG_15335T0) or (PITG_18452T0) or (PITG_00290T0 and PITG_00518T0 and PITG_00545T0) or (PITG_09722T0 and PITG_09723T0) or (PITG_01181T0) or (PITG_00708T0 and PITG_00715T0 and PITG_00716T0) or (PITG_05623T0) or (PITG_05506T0).
Subsystem: thioredoxin pathway

- thiosulfate + hydrogen cyanide => thiocyanate + 2 H+ + sulfite in the cytosol. thiosulfate sulfurtransferase, encoded by (PITG_00427T0) or (PITG_19737T0) or (PITG_03603T0) or (PITG_18101T0 and PITG_18102T0) or (PITG_20657T0 and PITG_18584T0) or (PITG_12194T0) or (PITG_12193T0) or (PITG_14643T0).
Subsystem: thiosulfate disproportionation IV (rhodanese)

- L-threonine => 2-oxobutanoate + ammonium in the cytosol. L-threonine ammonia-lyase, encoded by (PITG_08022T0) or (PITG_07283T0) or (PITG_08581T0) or (PITG_00163T0) or (PITG_08022T0 and PITG_00163T0) or (PITG_04842T0).
Subsystem: L-threonine degradation V

- L-threonine + NAD+ => L-2-amino-3-oxobutanoate + NADH + H+ in the cytosol. L-Threonine:NAD+ oxidoreductase, encoded by PITG_05140T0.
- L-2-amino-3-oxobutanoate + H+ => aminoacetone + CO2 in the cytosol. L-2-amino-3-oxobutanoate decarboxylation (spontaneous), no gene assigned.
Subsystem: aminopropanol phosphate biosynthesis II

- L-threonine <=> glycine + acetaldehyde in the cytosol. L-Threonine acetaldehyde-lyase, encoded by PITG_02857T0 and PITG_02858T0.
Subsystem: L-threonine degradation IV

- L-threonine <=> glycine + acetaldehyde in the cytosol. L-Threonine acetaldehyde-lyase, encoded by PITG_02857T0 and PITG_02858T0.
Subsystem: glycine biosynthesis IV

- (2E,6E)-farnesyl diphosphate + 3 3-methylbut-3-en-1-yl diphosphate => all-trans-hexaprenyl diphosphate + 3 diphosphate in the cytosol. Hexaprenyl-pyrophosphate-synthase, encoded by (PITG_20043T0) or (PITG_17730T0).
Subsystem: hexaprenyl diphosphate biosynthesis

- ATP [cytosol] + glucosyl-oleandomycin [cytosol] + H2O [cytosol] => ADP [cytosol] + glucosyl-oleandomycin [extracellular] + phosphate [cytosol] + H+ [cytosol]. ATP phosphohydrolase (steroid-exporting), encoded by (PITG_15900T0) or (PITG_05217T0 and PITG_05203T0 and PITG_19659T0 and PITG_13590T0 and PITG_05206T0 and PITG_05204T0 and PITG_05218T0 and PITG_05211T0).
Subsystem: oleandomycin activation/inactivation

- UDP-α-D-glucose + D-glucopyranose 6-phosphate => α,α-trehalose 6-phosphate + UDP + H+ in the cytosol. UDPglucose:D-glucose-6-phosphate 1-alpha-D-glucosyltransferase, encoded by (PITG_06828T0) or (PITG_01869T0 and PITG_21962T0 and PITG_02575T0 and PITG_09389T0) or (PITG_20927T0) or (PITG_02307T0) or (PITG_12910T0 and PITG_21098T0 and PITG_09024T0 and PITG_21097T0 and PITG_20229T0 and PITG_13720T0) or (PITG_15882T0) or (PITG_13727T0) or (PITG_13721T0) or (PITG_02575T0) or (PITG_21151T0 and PITG_11328T0 and PITG_21488T0 and PITG_04477T0 and PITG_12158T0 and PITG_17034T0 and PITG_11329T0 and PITG_22658T0 and PITG_11327T0 and PITG_12156T0 and PITG_12159T0 and PITG_17033T0) or (PITG_01869T0 and PITG_21962T0) or (PITG_09389T0) or (PITG_20653T0 and PITG_20406T0).
- α,α-trehalose 6-phosphate + H2O => α,α-trehalose + phosphate in the cytosol. Trehalose-6-phosphate phosphohydrolase, encoded by (PITG_01869T0 and PITG_21962T0 and PITG_02575T0 and PITG_09389T0) or (PITG_20927T0) or (PITG_15882T0) or (PITG_13727T0) or (PITG_02307T0) or (PITG_06828T0) or (PITG_12910T0 and PITG_21098T0 and PITG_09024T0 and PITG_21097T0 and PITG_20229T0 and PITG_13720T0) or (PITG_09389T0) or (PITG_21151T0 and PITG_11328T0 and PITG_21488T0 and PITG_04477T0 and PITG_12158T0 and PITG_17034T0 and PITG_11329T0 and PITG_22658T0 and PITG_11327T0 and PITG_12156T0 and PITG_12159T0 and PITG_17033T0) or (PITG_20653T0 and PITG_20406T0) or (PITG_01869T0 and PITG_21962T0) or (PITG_02575T0) or (PITG_13721T0).
Subsystem: trehalose biosynthesis I

- α,α-trehalose 6-phosphate + H2O => α,α-trehalose + phosphate in the cytosol. Trehalose-6-phosphate phosphohydrolase, encoded by (PITG_01869T0 and PITG_21962T0 and PITG_02575T0 and PITG_09389T0) or (PITG_20927T0) or (PITG_15882T0) or (PITG_13727T0) or (PITG_02307T0) or (PITG_06828T0) or (PITG_12910T0 and PITG_21098T0 and PITG_09024T0 and PITG_21097T0 and PITG_20229T0 and PITG_13720T0) or (PITG_09389T0) or (PITG_21151T0 and PITG_11328T0 and PITG_21488T0 and PITG_04477T0 and PITG_12158T0 and PITG_17034T0 and PITG_11329T0 and PITG_22658T0 and PITG_11327T0 and PITG_12156T0 and PITG_12159T0 and PITG_17033T0) or (PITG_20653T0 and PITG_20406T0) or (PITG_01869T0 and PITG_21962T0) or (PITG_02575T0) or (PITG_13721T0).
Subsystem: trehalose biosynthesis III

- tropine + NADP+ <=> tropinone + NADPH + H+ in the cytosol. pseudotropine:NADP+ 3-oxidoreductase, encoded by PITG_02902T0 and PITG_02899T0 and PITG_02901T0.
Subsystem: superpathway of hyoscyamine (atropine) and scopolamine biosynthesis

- tropine + NADP+ <=> tropinone + NADPH + H+ in the cytosol. pseudotropine:NADP+ 3-oxidoreductase, encoded by PITG_02902T0 and PITG_02899T0 and PITG_02901T0.
Subsystem: tropane alkaloids biosynthesis

- H+ + NADPH + tropinone => NADP+ + pseudotropine in the cytosol. pseudotropine:NADP+ 3-oxidoreductase, encoded by PITG_02902T0 and PITG_02899T0 and PITG_02901T0.
Subsystem: calystegine biosynthesis

- L-tryptophan + 2-oxoglutarate <=> (indol-3-yl)pyruvate + L-glutamate in the cytosol. L-Tryptophan:2-oxoglutarate aminotransferase, encoded by (PITG_01188T0 and PITG_01195T0) or (PITG_02256T0) or (PITG_03755T0).
Subsystem: L-tryptophan degradation XIII (Stickland reaction)

- L-tryptophan + 2-oxoglutarate <=> (indol-3-yl)pyruvate + L-glutamate in the cytosol. L-Tryptophan:2-oxoglutarate aminotransferase, encoded by (PITG_01188T0 and PITG_01195T0) or (PITG_02256T0) or (PITG_03755T0).
Subsystem: L-tryptophan degradation VIII (to tryptophol)

- L-tryptophan + 2-oxoglutarate <=> (indol-3-yl)pyruvate + L-glutamate in the cytosol. L-Tryptophan:2-oxoglutarate aminotransferase, encoded by (PITG_01188T0 and PITG_01195T0) or (PITG_02256T0) or (PITG_03755T0).
Subsystem: L-tryptophan degradation IV (via indole-3-lactate)

- L-tryptophan + 2-oxoglutarate <=> (indol-3-yl)pyruvate + L-glutamate in the cytosol. L-Tryptophan:2-oxoglutarate aminotransferase, encoded by (PITG_01188T0 and PITG_01195T0) or (PITG_02256T0) or (PITG_03755T0).
Subsystem: indole-3-acetate biosynthesis VI (bacteria)

- L-tyrosine + a 5,6,7,8-tetrahydropteridine + dioxygen => L-dopa + a 4a-hydroxytetrahydropteridine in the cytosol. L-tyrosine hydroxylase, encoded by PITG_02210T0.
Subsystem: rosmarinic acid biosynthesis II

- L-tyrosine + 2-oxoglutarate <=> 3-(4-hydroxyphenyl)pyruvate + L-glutamate in the cytosol. L-Tyrosine:2-oxoglutarate aminotransferase, encoded by (PITG_02256T0) or (PITG_01188T0 and PITG_01195T0) or (PITG_03427T0) or (PITG_03755T0) or (PITG_01193T0) or (PITG_03620T0) or (PITG_08888T0 and PITG_08901T0 and PITG_17571T0 and PITG_14156T0 and PITG_08890T0) or (PITG_10610T0) or (PITG_09778T0).
Subsystem: L-tyrosine degradation V (Stickland reaction)

- L-tyrosine + 2-oxoglutarate <=> 3-(4-hydroxyphenyl)pyruvate + L-glutamate in the cytosol. L-Tyrosine:2-oxoglutarate aminotransferase, encoded by (PITG_02256T0) or (PITG_01188T0 and PITG_01195T0) or (PITG_03427T0) or (PITG_03755T0) or (PITG_01193T0) or (PITG_03620T0) or (PITG_08888T0 and PITG_08901T0 and PITG_17571T0 and PITG_14156T0 and PITG_08890T0) or (PITG_10610T0) or (PITG_09778T0).
Subsystem: atromentin biosynthesis

- L-tyrosine + 2-oxoglutarate <=> 3-(4-hydroxyphenyl)pyruvate + L-glutamate in the cytosol. L-Tyrosine:2-oxoglutarate aminotransferase, encoded by (PITG_02256T0) or (PITG_01188T0 and PITG_01195T0) or (PITG_03427T0) or (PITG_03755T0) or (PITG_01193T0) or (PITG_03620T0) or (PITG_08888T0 and PITG_08901T0 and PITG_17571T0 and PITG_14156T0 and PITG_08890T0) or (PITG_10610T0) or (PITG_09778T0).
Subsystem: 4-hydroxyphenylpyruvate biosynthesis

- L-tyrosine + 2-oxoglutarate <=> 3-(4-hydroxyphenyl)pyruvate + L-glutamate in the cytosol. L-Tyrosine:2-oxoglutarate aminotransferase, encoded by (PITG_02256T0) or (PITG_01188T0 and PITG_01195T0) or (PITG_03427T0) or (PITG_03755T0) or (PITG_01193T0) or (PITG_03620T0) or (PITG_08888T0 and PITG_08901T0 and PITG_17571T0 and PITG_14156T0 and PITG_08890T0) or (PITG_10610T0) or (PITG_09778T0).
Subsystem: 4-hydroxybenzoate biosynthesis I (eukaryotes)

- L-tyrosine + 2-oxoglutarate <=> 3-(4-hydroxyphenyl)pyruvate + L-glutamate in the cytosol. L-Tyrosine:2-oxoglutarate aminotransferase, encoded by (PITG_02256T0) or (PITG_01188T0 and PITG_01195T0) or (PITG_03427T0) or (PITG_03755T0) or (PITG_01193T0) or (PITG_03620T0) or (PITG_08888T0 and PITG_08901T0 and PITG_17571T0 and PITG_14156T0 and PITG_08890T0) or (PITG_10610T0) or (PITG_09778T0).
Subsystem: L-tyrosine degradation II

- L-tyrosine + 2-oxoglutarate <=> 3-(4-hydroxyphenyl)pyruvate + L-glutamate in the cytosol. L-Tyrosine:2-oxoglutarate aminotransferase, encoded by (PITG_02256T0) or (PITG_01188T0 and PITG_01195T0) or (PITG_03427T0) or (PITG_03755T0) or (PITG_01193T0) or (PITG_03620T0) or (PITG_08888T0 and PITG_08901T0 and PITG_17571T0 and PITG_14156T0 and PITG_08890T0) or (PITG_10610T0) or (PITG_09778T0).
Subsystem: L-tyrosine degradation IV (to 4-methylphenol)

- L-tyrosine + H+ => tyramine + CO2 in the cytosol. L-Tyrosine carboxy-lyase, encoded by (PITG_11036T0) or (PITG_15582T0) or (PITG_22639T0) or (PITG_10094T0).
Subsystem: Amaryllidacea alkaloids biosynthesis

- L-tyrosine + H+ => tyramine + CO2 in the cytosol. L-Tyrosine carboxy-lyase, encoded by (PITG_11036T0) or (PITG_15582T0) or (PITG_22639T0) or (PITG_10094T0).
Subsystem: methanofuran biosynthesis

- L-tyrosine + H+ => tyramine + CO2 in the cytosol. L-Tyrosine carboxy-lyase, encoded by (PITG_11036T0) or (PITG_15582T0) or (PITG_22639T0) or (PITG_10094T0).
Subsystem: octopamine biosynthesis

- UDP-α-D-glucose => H2O + UDP-4-dehydro-6-deoxy-α-D-glucose in the cytosol. UDPglucose 4,6-hydro-lyase, encoded by PITG_13486T0.
Subsystem: UDP-beta-L-rhamnose biosynthesis

- UDP-α-D-glucuronate <=> UDP-α-D-galacturonate in the cytosol. UDPglucuronate 4-epimerase, encoded by PITG_03960T0 and PITG_03961T0.
Subsystem: UDP-alpha-D-galacturonate biosynthesis I (from UDP-D-glucuronate)

- UDP-α-D-glucuronate + H+ => UDP-α-D-xylose + CO2 in the cytosol. UDP-D-glucuronate carboxy-lyase, encoded by (PITG_10937T0) or (PITG_08826T0 and PITG_08830T0).
Subsystem: UDP-alpha-D-xylose biosynthesis

- UDP-N-acetyl-α-D-glucosamine <=> UDP-N-acetyl-α-D-mannosamine in the cytosol. UDP-N-acetylglucosamine 2-epimerase, encoded by PITG_03365T0.
Subsystem: Salmonella enterica serotype O:54 O antigen biosynthesis

- UDP-N-acetyl-α-D-glucosamine <=> UDP-N-acetyl-α-D-mannosamine in the cytosol. UDP-N-acetylglucosamine 2-epimerase, encoded by PITG_03365T0.
Subsystem: poly(glycerol phosphate) wall teichoic acid biosynthesis

- UDP-N-acetyl-α-D-glucosamine <=> UDP-N-acetyl-α-D-mannosamine in the cytosol. UDP-N-acetylglucosamine 2-epimerase, encoded by PITG_03365T0.
Subsystem: UDP-N-acetyl-alpha-D-mannosaminouronate biosynthesis

- UDP-N-acetyl-α-D-glucosamine <=> UDP-N-acetyl-α-D-mannosamine in the cytosol. UDP-N-acetylglucosamine 2-epimerase, encoded by PITG_03365T0.
Subsystem: Escherichia coli serotype O:1B/Salmonella enterica serotype O:42 O antigen biosynthesis

- UDP-N-acetyl-α-D-glucosamine <=> UDP-N-acetyl-α-D-mannosamine in the cytosol. UDP-N-acetylglucosamine 2-epimerase, encoded by PITG_03365T0.
Subsystem: poly(3-O-beta-D-glucopyranosyl-N-acetylgalactosamine 1-phosphate) wall teichoic acid biosynthesis

- UDP-N-acetyl-α-D-glucosamine <=> UDP-N-acetyl-α-D-mannosamine in the cytosol. UDP-N-acetylglucosamine 2-epimerase, encoded by PITG_03365T0.
Subsystem: poly(ribitol phosphate) wall teichoic acid biosynthesis I (B. subtilis)

- UDP-N-acetyl-α-D-glucosamine <=> UDP-N-acetyl-α-D-mannosamine in the cytosol. UDP-N-acetylglucosamine 2-epimerase, encoded by PITG_03365T0.
Subsystem: Escherichia coli serotype O:85/Salmonella enterica serotype O:17 O antigen biosynthesis

- UDP-N-acetyl-α-D-glucosamine <=> UDP-N-acetyl-α-D-mannosamine in the cytosol. UDP-N-acetylglucosamine 2-epimerase, encoded by PITG_03365T0.
Subsystem: poly(ribitol phosphate) wall teichoic acid biosynthesis II (S. aureus)

- UDP-α-D-glucose <=> UDP-α-D-galactose in the cytosol. UDPglucose 4-epimerase, encoded by PITG_16865T0.
Subsystem: mycolyl-arabinogalactan-peptidoglycan complex biosynthesis

- UDP-α-D-glucose <=> UDP-α-D-galactose in the cytosol. UDPglucose 4-epimerase, encoded by PITG_16865T0.
Subsystem: UDP-alpha-D-galactose biosynthesis

- UDP-α-D-glucose <=> UDP-α-D-galactose in the cytosol. UDPglucose 4-epimerase, encoded by PITG_16865T0.
Subsystem: superpathway of UDP-glucose-derived O-antigen building blocks biosynthesis

- UDP-α-D-glucose <=> UDP-α-D-galactose in the cytosol. UDPglucose 4-epimerase, encoded by PITG_16865T0.
Subsystem: colanic acid building blocks biosynthesis

- UDP-N-acetyl-α-D-glucosamine + phosphoenolpyruvate => UDP-N-acetyl-α-D-glucosamine-enolpyruvate + phosphate in the cytosol. Phosphoenolpyruvate:UDP-N-acetyl-D-glucosamine, encoded by (PITG_01353T0) or (PITG_12836T0).
Subsystem: UDP-N-acetylmuramoyl-pentapeptide biosynthesis I (meso-diaminopimelate containing)

- UDP-N-acetyl-α-D-glucosamine + phosphoenolpyruvate => UDP-N-acetyl-α-D-glucosamine-enolpyruvate + phosphate in the cytosol. Phosphoenolpyruvate:UDP-N-acetyl-D-glucosamine, encoded by (PITG_01353T0) or (PITG_12836T0).
Subsystem: UDP-N-acetylmuramoyl-pentapeptide biosynthesis III (meso-diaminopimelate containing)

- UDP-N-acetyl-α-D-glucosamine + phosphoenolpyruvate => UDP-N-acetyl-α-D-glucosamine-enolpyruvate + phosphate in the cytosol. Phosphoenolpyruvate:UDP-N-acetyl-D-glucosamine, encoded by (PITG_01353T0) or (PITG_12836T0).
Subsystem: UDP-N-acetylmuramoyl-pentapeptide biosynthesis II (lysine-containing)

- UDP-α-D-glucose + H2O + 2 NAD+ => UDP-α-D-glucuronate + 2 NADH + 3 H+ in the cytosol. UDPglucose:NAD+ oxidoreductase, encoded by PITG_18375T0.
Subsystem: teichuronic acid biosynthesis (B. subtilis 168)

- UDP-α-D-glucose + H2O + 2 NAD+ => UDP-α-D-glucuronate + 2 NADH + 3 H+ in the cytosol. UDPglucose:NAD+ oxidoreductase, encoded by PITG_18375T0.
Subsystem: UDP-alpha-D-glucuronate biosynthesis (from UDP-glucose)

- 5-phospho-α-D-ribose 1-diphosphate + uracil => diphosphate + UMP in the cytosol. UMP:pyrophosphate phosphoribosyltransferase, encoded by (PITG_02692T0 and PITG_12840T0 and PITG_02105T0) or (PITG_02692T0 and PITG_12840T0) or (PITG_12841T0 and PITG_07080T0) or (PITG_02105T0) or (PITG_07080T0) or (PITG_02692T0) or (PITG_12840T0) or (PITG_11803T0) or (PITG_17993T0) or (PITG_12121T0).
Subsystem: pyrimidine nucleobases salvage I

- 2 H+ + urea + H2O <=> 2 ammonium + CO2 in the cytosol. Urea amidohydrolase, encoded by PITG_00636T0.
Subsystem: urea degradation II

- uroporphyrinogen-III + 4 H+ => coproporphyrinogen III + 4 CO2 in the cytosol. Uroporphyrinogen-III carboxy-lyase, encoded by (PITG_12933T0 and PITG_12930T0) or (PITG_00566T0).
Subsystem: 3,8-divinyl-chlorophyllide a biosynthesis II (anaerobic)

- xanthosine + phosphate <=> xanthine + α-D-ribose-1-phosphate in the cytosol. Xanthosine:orthophosphate ribosyltransferase, encoded by PITG_17711T0 and PITG_16203T0.
Subsystem: xanthine and xanthosine salvage

- α-D-xylopyranose <=> α-D-xylulofuranose in the cytosol. D-Xylose ketol-isomerase, encoded by PITG_07905T0.
- D-xylulose + ATP => H+ + D-xylulose 5-phosphate + ADP in the cytosol. ATP:D-xylulose 5-phosphotransferase, encoded by (PITG_00452T0) or (PITG_01033T0 and PITG_14455T0) or (PITG_14455T0).
Subsystem: D-xylose degradation I

- D-xylulose + ATP => H+ + D-xylulose 5-phosphate + ADP in the cytosol. ATP:D-xylulose 5-phosphotransferase, encoded by (PITG_00452T0) or (PITG_01033T0 and PITG_14455T0) or (PITG_14455T0).
Subsystem: D-arabitol degradation